tarmodelcandida (hongzhonglu/AlphaGEM): Transport [c, m]
Organism: an organism or community that the file does not name
123 reactions and 26 genes.

1. 3-hexaprenyl-4,5-dihydroxybenzoate transport
   3-hexaprenyl-4,5-dihydroxybenzoic acid [cytosol] <-> 3-hexaprenyl-4,5-dihydroxybenzoic acid [mitochondrion]
   Evidence: PMID 11583838

2. ADP/ATP transporter
   ADP [cytosol] + ATP [mitochondrion] <-> ADP [mitochondrion] + ATP [cytosol]
   Genes: Q5A516
   Evidence: PMID 22672422, 7003152, 14998997

3. carnithine-acetylcarnithine carrier
   (R)-carnitine [mitochondrion] + O-acetylcarnitine [cytosol] -> (R)-carnitine [cytosol] + O-acetylcarnitine [mitochondrion]
   Genes: Q5A967

4. coenzyme A transport
   CoA [cytosol] -> CoA [mitochondrion]
   Genes: A0A1D8PG00
   Evidence: PMID 11158296

5. CTP transport
   CMP [mitochondrion] + CTP [cytosol] + H+ [cytosol] -> CMP [cytosol] + CTP [mitochondrion] + H+ [mitochondrion]
   Genes: Q59TD1
   Evidence: PMID 16844075

6. CTP/CMP antiport
   CMP [mitochondrion] + CTP [cytosol] + 2 H+ [cytosol] -> CMP [cytosol] + CTP [mitochondrion] + 2 H+ [mitochondrion]
   Genes: Q59TD1
   Evidence: PMID 16194150

7. D-lactate transport
   (R)-lactate [cytosol] + H+ [cytosol] -> (R)-lactate [mitochondrion] + H+ [mitochondrion]
   Evidence: PMID 14871487

8. D-lactate/pyruvate antiport
   (R)-lactate [cytosol] + pyruvate [mitochondrion] <-> (R)-lactate [mitochondrion] + pyruvate [cytosol]
   Evidence: PMID 14871487

9. fadH2 transport
   FADH2 [mitochondrion] -> FADH2 [cytosol]
   Genes: Q5AH06
   Evidence: PMID 8631763

10. GTP/GDP translocase
   GDP [mitochondrion] + GTP [cytosol] + H+ [cytosol] -> GDP [cytosol] + GTP [mitochondrion] + H+ [mitochondrion]
   Genes: A0A1D8PPR4
   Evidence: PMID 14998997

11. iron (II) transport
   iron(2+) [cytosol] -> iron(2+) [mitochondrion]
   Genes: Q5A2T7
   Evidence: PMID 9660806

12. isopentenyl diphosphate transport
   isopentenyl diphosphate [cytosol] <-> isopentenyl diphosphate [mitochondrion]
   Evidence: PMID 11583838

13. L-lactate transport
   (S)-lactate [cytosol] <-> (S)-lactate [mitochondrion]
   Genes: A0A1D8PKH9
   Evidence: PMID 17761666

14. NAD transport
   NAD [cytosol] -> NAD [mitochondrion]
   Genes: A0A1D8PIH9
   Evidence: PMID 16291748, 9169870

15. NAD transport
   dAMP [mitochondrion] + NAD [cytosol] -> dAMP [cytosol] + NAD [mitochondrion]
   Genes: A0A1D8PIH9
   Evidence: PMID 16291748

16. NAD transport
   AMP [mitochondrion] + NAD [cytosol] -> AMP [cytosol] + NAD [mitochondrion]
   Genes: A0A1D8PIH9
   Evidence: PMID 16291748

17. NAD transport
   dGMP [mitochondrion] + NAD [cytosol] -> dGMP [cytosol] + NAD [mitochondrion]
   Genes: A0A1D8PIH9
   Evidence: PMID 16291748

18. ornithine transport
   H+ [cytosol] + ornithine [mitochondrion] -> H+ [mitochondrion] + ornithine [cytosol]
   Genes: Q5ANH7
   Evidence: PMID 10428783

19. oxaloacetate transport
   H+ [cytosol] + oxaloacetate [cytosol] -> H+ [mitochondrion] + oxaloacetate [mitochondrion]
   Genes: A0A1D8PKE7

20. pentaprenyl diphosphate transport
   pentaprenyl diphosphate [cytosol] <-> pentaprenyl diphosphate [mitochondrion]
   Evidence: PMID 11583838

21. phosphate transport
   H+ [cytosol] + phosphate [cytosol] -> H+ [mitochondrion] + phosphate [mitochondrion]
   Genes: Q59YD1 or Q5AP79

22. S-adenosyl-L-methionine transport
   S-adenosyl-L-methionine [cytosol] <-> S-adenosyl-L-methionine [mitochondrion]
   Genes: A0A1D8PQK1
   Evidence: PMID 14609944

23. succinate transport
   phosphate [mitochondrion] + succinate [cytosol] -> phosphate [cytosol] + succinate [mitochondrion]
   Genes: A0A1D8PQ62

24. succinate-fumarate transport
   fumarate [mitochondrion] + succinate [cytosol] -> fumarate [cytosol] + succinate [mitochondrion]
   Genes: A0A1D8PNY6
   Evidence: PMID 9395087

25. thiamine diphosphate transport
   TDP [cytosol] -> TDP [mitochondrion]
   Genes: Q59Q36
   Evidence: PMID 12411483

26. UTP transport
   FMN [mitochondrion] + H+ [cytosol] + UMP [mitochondrion] + UTP [cytosol] -> FMN [cytosol] + H+ [mitochondrion] + UMP [cytosol] + UTP [mitochondrion]
   Genes: Q59TD1
   Evidence: PMID 16844075

27. UTP/UMP antiport
   2 H+ [cytosol] + UMP [mitochondrion] + UTP [cytosol] -> 2 H+ [mitochondrion] + UMP [cytosol] + UTP [mitochondrion]
   Genes: Q59TD1
   Evidence: PMID 16194150

28. 2-dehydro-3-deoxy-D-arabino-heptonate7-phohsphate transport
   7-phospho-2-dehydro-3-deoxy-D-arabino-heptonic acid [cytosol] <-> 7-phospho-2-dehydro-3-deoxy-D-arabino-heptonic acid [mitochondrion]

29. 2-dehydropantoate transport
   2-dehydropantoate [cytosol] <-> 2-dehydropantoate [mitochondrion]

30. 2-isopropylmalate transport
   2-isopropylmalate [cytosol] <-> 2-isopropylmalate [mitochondrion]
   Genes: A0A1D8PKE7

31. 2-methyl-1-butanol transport
   2-methylbutanol [cytosol] <-> 2-methylbutanol [mitochondrion]

32. 2-methylbutanal transport
   2-methylbutanal [cytosol] <-> 2-methylbutanal [mitochondrion]

33. 2-methylpropanal transport
   isobutyraldehyde [cytosol] <-> isobutyraldehyde [mitochondrion]

34. 2-oxobutanoate transporter
   2-oxobutanoate [cytosol] <-> 2-oxobutanoate [mitochondrion]
   Genes: A0A1D8PKH9

35. 2-phenylethanol transport
   2-phenylethanol [mitochondrion] <-> 2-phenylethanol [cytosol]

36. 3-carboxy-4-methyl-2-oxopentanoate transport
   (2S)-2-isopropyl-3-oxosuccinate [cytosol] <-> (2S)-2-isopropyl-3-oxosuccinate [mitochondrion]

37. 3-methyl-2-oxopentanoate transport
   (S)-3-methyl-2-oxopentanoate [cytosol] <-> (S)-3-methyl-2-oxopentanoate [mitochondrion]

38. 3-methylbutanal transport
   3-methylbutanal [cytosol] <-> 3-methylbutanal [mitochondrion]
   Note: MetaNetX ID curated (PR #220)

39. 3-octaprenyl-4-hydroxybenzoate transport
   3-hexaprenyl-4-hydroxybenzoic acid [cytosol] <-> 3-hexaprenyl-4-hydroxybenzoic acid [mitochondrion]

40. 4-aminobenzoate transport
   4-aminobenzoate [cytosol] <-> 4-aminobenzoate [mitochondrion]

41. 4-aminobutanal transport
   4-aminobutanal [cytosol] <-> 4-aminobutanal [mitochondrion]

42. 4-aminobutyrate transport
   gamma-aminobutyrate [cytosol] <-> gamma-aminobutyrate [mitochondrion]

43. 4-hydroxy-2-oxoglutarate transport
   4-hydroxy-2-oxoglutarate [cytosol] <-> 4-hydroxy-2-oxoglutarate [mitochondrion]

44. 4-hydroxybenzoate transport
   4-hydroxybenzoate [cytosol] <-> 4-hydroxybenzoate [mitochondrion]

45. 5-aminolevulinate transport
   5-aminolevulinate [cytosol] <-> 5-aminolevulinate [mitochondrion]

46. acetaldehyde transport
   acetaldehyde [mitochondrion] <-> acetaldehyde [cytosol]

47. adenine transport
   adenine [cytosol] <-> adenine [mitochondrion]

48. adenosine 3',5'-bisphosphate transport
   adenosine 3',5'-bismonophosphate [cytosol] <-> adenosine 3',5'-bismonophosphate [mitochondrion]
   Genes: A0A1D8PH37

49. arginine transport
   H+ [cytosol] + L-arginine [cytosol] -> H+ [mitochondrion] + L-arginine [mitochondrion]
   Genes: A0A1D8PKJ0
   Evidence: PMID 9874237

50. CO2 transport
   CO2 [cytosol] <-> CO2 [mitochondrion]

51. D-erythrose 4-phosphate transport
   D-erythrose 4-phosphate [cytosol] <-> D-erythrose 4-phosphate [mitochondrion]

52. dhnpt transport
   7,8-dihydroneopterin [cytosol] <-> 7,8-dihydroneopterin [mitochondrion]

53. dihydrofolate transport
   dihydrofolic acid [cytosol] <-> dihydrofolic acid [mitochondrion]

54. dihydropteroate transport
   7,8-dihydropteroate [cytosol] <-> 7,8-dihydropteroate [mitochondrion]
   Note: MetaNetX ID curated (PR #220)

55. dihydroxyacetone phosphate transport
   dihydroxyacetone phosphate [mitochondrion] <-> dihydroxyacetone phosphate [cytosol]
   Evidence: PMID 22672422

56. ethanol transport, mitochondrial
   ethanol [cytosol] <-> ethanol [mitochondrion]

57. farnesyl diphosphate transport
   farnesyl diphosphate [cytosol] <-> farnesyl diphosphate [mitochondrion]

58. formate transport
   formate [mitochondrion] -> formate [cytosol]

59. glycerol-3-phosphate shuttle
   glycerol 3-phosphate [cytosol] <-> glycerol 3-phosphate [mitochondrion]
   Evidence: PMID 22672422

60. glycine transport
   L-glycine [cytosol] <-> L-glycine [mitochondrion]
   Genes: Q59WC2

61. glycoaldehyde transport
   glycolaldehyde [cytosol] <-> glycolaldehyde [mitochondrion]

62. guanine transport
   guanine [cytosol] <-> guanine [mitochondrion]

63. guanosine transport
   guanosine [cytosol] -> guanosine [mitochondrion]

64. L-histidine transport, mitochondrial
   L-histidine [cytosol] -> L-histidine [mitochondrion]
   Genes: A0A1D8PKJ0

65. hydroxymethylglutaryl-CoA transport
   3-hydroxy-3-methylglutaryl-CoA [cytosol] <-> 3-hydroxy-3-methylglutaryl-CoA [mitochondrion]

66. indole-3-acetaldehyde transport
   indol-3-ylacetaldehyde [cytosol] <-> indol-3-ylacetaldehyde [mitochondrion]

67. indole-3-acetate transport
   indole-3-acetate [cytosol] <-> indole-3-acetate [mitochondrion]

68. isoamyl alcohol transport
   isoamylol [cytosol] <-> isoamylol [mitochondrion]

69. isobutyl alcohol transport
   isobutanol [cytosol] <-> isobutanol [mitochondrion]

70. L-alanine transport
   L-alanine [mitochondrion] -> L-alanine [cytosol]

71. L-carnitine transport
   (R)-carnitine [mitochondrion] -> (R)-carnitine [cytosol]
   Genes: Q5A967

72. L-erythro-4-hydroxyglutamate transport
   erythro-4-hydroxy-L-glutamic acid [cytosol] <-> erythro-4-hydroxy-L-glutamic acid [mitochondrion]

73. L-isoleucine transport
   L-isoleucine [mitochondrion] -> L-isoleucine [cytosol]

74. L-proline transport
   L-proline [cytosol] <-> L-proline [mitochondrion]

75. lysine transport
   L-lysine [cytosol] -> L-lysine [mitochondrion]
   Genes: A0A1D8PKJ0

76. NH3 transport
   ammonium [cytosol] <-> ammonium [mitochondrion]

77. O-acetylcarnintine transport into mitochondria
   O-acetylcarnitine [cytosol] -> O-acetylcarnitine [mitochondrion]
   Genes: Q5A967

78. O2 transport
   oxygen [cytosol] <-> oxygen [mitochondrion]

79. panthetheine 4'-phosphate transport
   pantetheine 4'-phosphate [cytosol] <-> pantetheine 4'-phosphate [mitochondrion]

80. phenylacetaldehyde transport
   phenylacetaldehyde [cytosol] <-> phenylacetaldehyde [mitochondrion]

81. phenylalanine transport
   L-phenylalanine [cytosol] -> L-phenylalanine [mitochondrion]

82. protoporphyrinogen IX transport
   protoporphyrinogen [cytosol] <-> protoporphyrinogen [mitochondrion]

83. PRPP transport
   PRPP [cytosol] <-> PRPP [mitochondrion]

84. pyrophosphate transport
   diphosphate [cytosol] <-> diphosphate [mitochondrion]

85. quinolinate transport
   quinolinate [cytosol] <-> quinolinate [mitochondrion]

86. riboflavin transport
   riboflavin [cytosol] -> riboflavin [mitochondrion]

87. S-adenosyl-L-homocysteine transport
   S-adenosyl-L-homocysteine [cytosol] <-> S-adenosyl-L-homocysteine [mitochondrion]

88. tryptophan transport
   L-tryptophan [cytosol] -> L-tryptophan [mitochondrion]

89. tryptophol transport
   tryptophol [cytosol] <-> tryptophol [mitochondrion]

90. tyrosine transport
   L-tyrosine [cytosol] -> L-tyrosine [mitochondrion]

91. valine transport
   L-valine [cytosol] <-> L-valine [mitochondrion]

92. water diffusion
   H2O [cytosol] <-> H2O [mitochondrion]

93. proton leak
   H+ [cytosol] -> H+ [mitochondrion]
   Evidence: PMID 22672422

94. heme a transport
   heme a [mitochondrion] <-> heme a [cytosol]

95. Magnesium transporter MRS2, mitochondrial (RNA-splicing protein MRS2)
   Mg(2+) [cytosol] <-> Mg(2+) [mitochondrion]
   Genes: Q5A970 or Q59S85
   Note: added after new annotation (PR #142)

96. Iron-sulfur clusters transporter ATM1, mitochondrial
   ATP [mitochondrion] + H2O [mitochondrion] + porphyrin [mitochondrion] <-> ADP [mitochondrion] + H+ [mitochondrion] + phosphate [mitochondrion] + porphyrin [cytosol]
   Genes: Q59R09
   Note: added after new annotation (PR #142)

97. N-acetyl-L-glutamate transport
   N-acetyl-L-glutamate [cytosol] <-> N-acetyl-L-glutamate [mitochondrion]
   Note: added after the Biolog update (PR #149); N-acetyl-L-glutamate_N Source

98. nicotinate transport
   H+ [cytosol] + nicotinate [cytosol] <-> H+ [mitochondrion] + nicotinate [mitochondrion]
   Note: added after Gapfilling (PR #185); seed:rxn12806; unknown transporter

99. propionyl-CoA transport
   ATP [cytosol] + H2O [cytosol] + propionyl-CoA [cytosol] -> ADP [mitochondrion] + H+ [mitochondrion] + phosphate [mitochondrion] + propionyl-CoA [mitochondrion]
   Note: added after Gapfilling (PR #185); unknown transporter

100. oleate transport
   oleate [cytosol] <-> oleate [mitochondrion]
   Note: added after Gapfilling (PR #185); rhea:33655; unknown transporter

101. L-glutamine transport
   L-glutamine [cytosol] <-> L-glutamine [mitochondrion]
   Note: added after Gapfilling (PR #185); seed:rxn08625; unknown transporter

102. O-acetyl-L-serine transport
   O-acetyl-L-serine [cytosol] <-> O-acetyl-L-serine [mitochondrion]
   Note: added after Gapfilling (PR #185); rhea:29659;unknown transporter

103. hydrogen sulfide transport
   hydrogen sulfide [cytosol] <-> hydrogen sulfide [mitochondrion]
   Note: added after Gapfilling (PR #185); seed:rxn08689; unknown transporter

104. L-cysteinylglycine transport
   H+ [cytosol] + L-cysteinylglycine [cytosol] <-> H+ [mitochondrion] + L-cysteinylglycine [mitochondrion]
   Note: added after Gapfilling (PR #185); seed:rxn05529; unknown transporter

105. thiosulfate transport
   thiosulfate [cytosol] <-> thiosulfate [mitochondrion]
   Note: added after Gapfilling (PR #185); rhea:32807; unknown transporter

106. sulphite transport
   sulphite [cytosol] <-> sulphite [mitochondrion]
   Note: added after Gapfilling (PR #185); seed:rxn09260; unknown transporter

107. ethyl hexanoate transport, mitochondrial
   ethyl hexanoate [mitochondrion] <-> ethyl hexanoate [cytosol]
   Note: added for FA ester pathways (PR #190)

108. ethyl octanoate transport, mitochondrial
   ethyl octanoate [mitochondrion] <-> ethyl octanoate [cytosol]
   Note: added for FA ester pathways (PR #190)

109. ethyl butanoate transport, mitochondrial
   ethyl butanoate [mitochondrion] <-> ethyl butanoate [cytosol]
   Note: added for FA ester pathways (PR #190)

110. hexyl acetate transport, mitochondrial
   hexyl acetate [mitochondrion] -> hexyl acetate [cytosol]
   Note: added for FA ester pathways (PR #190)

111. ethyl decanoate transport, mitochondrial
   ethyl decanoate [mitochondrion] -> ethyl decanoate [cytosol]
   Note: added for FA ester pathways (PR #190)

112. ethyl acetate transport, mitochondrial
   ethyl acetate [mitochondrion] -> ethyl acetate [cytosol]
   Note: added for FA ester pathways (PR #190)

113. 1-propyl alcohol transport, mitochondrial
   propanol [mitochondrion] <-> propanol [cytosol]
   Note: added for FA ester pathways (PR #190)

114. methionol transport, mitochondrial
   methionol [mitochondrion] <-> methionol [cytosol]
   Note: added for FA ester pathways (PR #190)

115. tyrosol transport, mitochondrial
   tyrosol [mitochondrion] <-> tyrosol [cytosol]
   Note: added for FA ester pathways (PR #190)

116. ethyl propionate transport, mitochondrial
   ethyl propionate [mitochondrion] <-> ethyl propionate [cytosol]
   Note: added for FA ester pathways (PR #190)

117. 2-oxoadipate and 2-oxoglutarate transport
   2-oxoadipic acid [mitochondrion] + 2-oxoglutarate [cytosol] <-> 2-oxoadipic acid [cytosol] + 2-oxoglutarate [mitochondrion]
   Genes: A0A1D8PT04
   Evidence: PMID 16844075, 11013234

118. AKG transporter, mitochonrial
   2-oxoglutarate [cytosol] + citrate [mitochondrion] <-> 2-oxoglutarate [mitochondrion] + citrate [cytosol]
   Genes: Q59NH3
   Evidence: PMID 20371607

119. oxoglutarate/malate exchange
   (S)-malate [cytosol] + 2-oxoglutarate [mitochondrion] -> (S)-malate [mitochondrion] + 2-oxoglutarate [cytosol]
   Genes: A0A1D8PT04
   Evidence: PMID 16844075

120. citrate transport
   (S)-malate [mitochondrion] + citrate [cytosol] <-> (S)-malate [cytosol] + citrate [mitochondrion]
   Genes: A0A1D8PJV4

121. malate transport
   (S)-malate [cytosol] + phosphate [mitochondrion] -> (S)-malate [mitochondrion] + phosphate [cytosol]
   Genes: A0A1D8PQ62

122. citrate transport
   citrate [cytosol] + phosphoenolpyruvate [mitochondrion] <-> citrate [mitochondrion] + phosphoenolpyruvate [cytosol]
   Genes: A0A1D8PJV4

123. citrate transport
   citrate [cytosol] + isocitrate [mitochondrion] <-> citrate [mitochondrion] + isocitrate [cytosol]
   Genes: A0A1D8PJV4